Organism: Bos taurus
Category: Metabolic

Summary
A triglyceride (TG, triacylglycerol, TAG, or triacylglyceride) is an ester derived from glycerol and three fatty acids. Triglycerides are the main constituents of body fat in humans and other animals, as well as vegetable fat. They are also present in the blood to enable the bidirectional transference of adipose fat and blood glucose from the liver, and are a major component of human skin oils (Wikipedia). De novo biosynthesis of triglycerides is also known as the phosphatidic acid pathway, and it is mainly associated with the liver and adipose tissue. All membrane-localized enzymes are coloured dark green in the image. First, dihydroxyacetone phosphate (or glycerone phosphate) from glycolysis is used by the cytosolic enzyme glycerol-3-phosphate dehydrogenase [NAD(+)] to synthesize sn-glycerol 3-phosphate. Second, the mitochondrial outer membrane enzyme glycerol-3-phosphate acyltransferase esterifies an acyl-group to the sn-1 position of sn-glycerol 3-phosphate to form 1-acyl-sn-glycerol 3-phosphate (lysophosphatidic acid or LPA). The next three steps are localized to the endoplasmic reticulum membrane. The enzyme 1-acyl-sn-glycerol-3-phosphate acyltransferase converts LPA into phosphatidic acid (1,2-diacyl-sn-glycerol 3-phosphate) by esterifying an acyl-group to the sn-2 position of the glycerol backbone. Next, magnesium-dependent phosphatidate phosphatase catalyzes the conversion of phosphatidic acid into diacylglycerol. Last, the enzyme diacylglycerol O-acyltransferase synthesizes triacylglycerol from diacylglycerol and a fatty acyl-CoA.

Reactions and transport
1. NADH + Dihydroxyacetone phosphate + Hydrogen Ion => NAD + Glycerol 3-phosphate; catalysed by Glycerol-3-phosphate dehydrogenase [NAD(+)], cytoplasmic (GPD1)
2. Glycerol 3-phosphate + Stearidonoyl-CoA => Coenzyme A + LPA(18:4(6Z,9Z,12Z,15Z)/0:0); catalysed by Dihydroxyacetone phosphate acyltransferase (GNPAT)
3. Transport: LPA(18:4(6Z,9Z,12Z,15Z)/0:0) [Mitochondrial Outer Membrane] => LPA(18:4(6Z,9Z,12Z,15Z)/0:0) [Endoplasmic Reticulum Membrane]
4. Gondoyl-CoA + LPA(18:4(6Z,9Z,12Z,15Z)/0:0) => Coenzyme A + PA(18:4(6Z,9Z,12Z,15Z)/20:1(11Z)); catalysed by 1-acyl-sn-glycerol-3-phosphate acyltransferase alpha (AGPAT1)
5. Water + PA(18:4(6Z,9Z,12Z,15Z)/20:1(11Z)) => DG(18:4(6Z,9Z,12Z,15Z)/20:1(11Z)/0:0) + Phosphate; catalysed by Lipin 1 (LPIN1)
6. Osbondoyl-CoA + DG(18:4(6Z,9Z,12Z,15Z)/20:1(11Z)/0:0) => Coenzyme A + TG(18:4(6Z,9Z,12Z,15Z)/20:1(11Z)/22:5(4Z,7Z,10Z,13Z,16Z)); catalysed by Diacylglycerol O-acyltransferase 1 (DGAT1)

Linked pathways
Glycolysis via Dihydroxyacetone phosphate

Proteins
Glycerol-3-phosphate dehydrogenase [NAD(+)], cytoplasmic (GPD1, Q5EA88); Dihydroxyacetone phosphate acyltransferase (GNPAT, A4IF87); Lipin 1 (LPIN1, E1BPE8); Diacylglycerol O-acyltransferase 1 (DGAT1, Q8MK44); 1-acyl-sn-glycerol-3-phosphate acyltransferase alpha (AGPAT1, Q95JH2)

Metabolites
Coenzyme A; DG(18:4(6Z,9Z,12Z,15Z)/20:1(11Z)/0:0); Dihydroxyacetone phosphate; Glycerol 3-phosphate; Gondoyl-CoA; Hydrogen Ion; LPA(18:4(6Z,9Z,12Z,15Z)/0:0); NAD; NADH; Osbondoyl-CoA; PA(18:4(6Z,9Z,12Z,15Z)/20:1(11Z)); Phosphate; Stearidonoyl-CoA; TG(18:4(6Z,9Z,12Z,15Z)/20:1(11Z)/22:5(4Z,7Z,10Z,13Z,16Z)); Water

Pathway: De Novo Triacylglycerol Biosynthesis TG(18:4(6Z,9Z,12Z,15Z)/20:1(11Z)/22:5(4Z,7Z,10Z,13Z,16Z)) (SMP0076057, PW077073)